Path2Models BMID000000142486: beta-Alanine metabolism
Organism: Helicobacter pylori (strain 51)
3 reactions and 3 genes.
The model assigns no subsystems; reactions are grouped by the KEGG pathway of their KEGG reaction, so a group may be only a fragment of its pathway. Arrows are two-way because the pipeline did not curate directions.

1. S-adenosylmethioninamine:spermidine 3-aminopropyltransferase (MNXR4895_i), EC 2.5.1.16, 2.5.1.22
   H(+) + 5'-S-methyl-5'-thioadenosine + spermine(4+) <-> spermidine(3+) + S-adenosylmethioninaminium  (intracellular)
   Genes: KHP_0495
   KEGG R02869

2. (R)-Pantoate:beta-alanine ligase (AMP-forming) (MNXR4088_i), EC 6.3.2.1
   H(+) + diphosphate(3-) + AMP + (R)-pantothenate <-> beta-alanine zwitterion + ATP + (R)-pantoate  (intracellular)
   Genes: KHP_0006
   KEGG R02473

3. L-aspartate 1-carboxy-lyase (beta-alanine-forming) (MNXR855_i), EC 4.1.1.11, 4.1.1.15
   H(+) + L-aspartate(1-) <-> CO(2) + beta-alanine zwitterion  (intracellular)
   Genes: KHP_1247
   KEGG R00489